Cricetulus griseus (cnapy-org/metabolic-pathway-maps): HEME SYNTHESIS
Organism: Cricetulus griseus
11 reactions and 8 genes.

1. Porphobilinogen synthase (PPBNGS), EC 4.2.1.24
   2 5-Amino-4-oxopentanoate -> 2 H2O + H+ + Porphobilinogen  (cytosol)
   Genes: Alad

2. Hydroxymethylbilane synthase (HMBS), EC 2.5.1.61, 4.3.1.8
   H2O + 4 Porphobilinogen -> Hydroxymethylbilane + 4 Ammonium  (cytosol)
   Genes: Hmbs

3. Uroporphyrinogen-III synthase (UPP3S), EC 4.2.1.75
   Hydroxymethylbilane -> H2O + Uroporphyrinogen III  (cytosol)
   Genes: Uros

4. Uroporphyrinogen decarboxylase (uroporphyrinogen III) (UPPDC1), EC 4.1.1.37
   4 H+ + Uroporphyrinogen III -> 4 CO2 + Coproporphyrinogen III  (cytosol)
   Genes: Urod

5. Coproporphyrinogen oxidase (O2 required) (CPPPGO), EC 1.3.3.3
   Coproporphyrinogen III + 2 H+ + O2 -> 2 CO2 + 2 H2O + Protoporphyrinogen IX  (cytosol)
   Genes: Cpox

6. Protoporphyrinogen IX mitochondrial transport (PPPG9tm)
   Protoporphyrinogen IX [cytosol] <-> Protoporphyrinogen IX [mitochondria]

7. Protoporphyrinogen oxidase  mitochondrial (PPPGOm), EC 1.3.3.4
   3 O2 + 2 Protoporphyrinogen IX -> 6 H2O + 2 Protoporphyrin  (mitochondria)
   Genes: Ppox

8. Ferrochelatase  mitochondrial (FCLTm), EC 4.99.1.1
   Fe2+ + Protoporphyrin -> 2 H+ + Protoheme  (mitochondria)
   Genes: Fech

9. Fe(III) reduction (ascorbate) (FE3R2e)
   L-Ascorbate + 2 Fe3+ -> Dhdascb c + 2 Fe2+ + 2 H+  (extracellular space)
   Genes: LOC100767807

10. 5 Aminolevulinate mitochondrial transport (5AOPtm)
   5-Amino-4-oxopentanoate [cytosol] <-> 5-Amino-4-oxopentanoate [mitochondria]

11. RE3051 (RE3051C)
   Coproporphyrinogen I <-> Coproporphyrin I + 6 H+  (cytosol)

Genes: Cpox, Fech, Hmbs, Alad, Ppox, Uros, Urod, LOC100767807